One subsystem of AAA027L17Balanced (celawson87/reverseEcology), a genome-scale metabolic model of an organism or community that the file does not name: 3 reactions and 2 genes.

reaction | equation | compartment | EC | gene rule | PMID
Vitamin ABC transport | H2O [cytoplasm] + ATP [cytoplasm] + Vitamin B12 [extracellular] => H+ [cytoplasm] + Phosphate [cytoplasm] + ADP [cytoplasm] + Vitamin B12 [cytoplasm] | several | - | unknown gene and AAA027L17_AnnotatedGenome.CDS.1448 and AAA027L17_AnnotatedGenome.CDS.1447 | -
Cob(1)alamin transport via ABC system | H2O [cytoplasm] + ATP [cytoplasm] + Cbl [extracellular] => H+ [cytoplasm] + Phosphate [cytoplasm] + ADP [cytoplasm] + Cbl [cytoplasm] | several | 3.6.3.33 | unknown genes and AAA027L17_AnnotatedGenome.CDS.1448 and AAA027L17_AnnotatedGenome.CDS.1447 | -
Cobalamin uptake in via ABC transport | H2O [cytoplasm] + ATP [cytoplasm] + Vitamin B12r [extracellular] => H+ [cytoplasm] + Phosphate [cytoplasm] + ADP [cytoplasm] + Vitamin B12r [cytoplasm] | several | 3.6.3.33 | unknown gene and AAA027L17_AnnotatedGenome.CDS.1448 and AAA027L17_AnnotatedGenome.CDS.1447 | -

Genes: AAA027L17_AnnotatedGenome.CDS.1448, AAA027L17_AnnotatedGenome.CDS.1447

Subsystem: Coenzyme B12 biosynthesis